A KEGG organism pathway
Organism: Pengzhenrongella sicca (Prokaryotes > Bacteria > Actinomycetota > Pengzhenrongella) (part 5 of 7)
Genes are placed on KEGG's reference pathway by orthology. The organism may not use every step.

Further reactions
* Very-long-chain acyl-CoA <=> Very-long-chain alpha-carboxyacyl-CoA. ATP + Very-long-chain acyl-CoA + HCO3- <=> ADP + Orthophosphate + Very-long-chain alpha-carboxyacyl-CoA (R13256, EC 6.4.1.-). Catalysed by acetyl-CoA/propionyl-CoA/long-chain acyl-CoA carboxylase, biotin carboxylase, biotin carboxyl carrier protein: J4E96_15795; propionyl-CoA/long-chain acyl-CoA carboxylase carboxyl transferase subunit: J4E96_15750.
* (2R)-3-Sulfolactate <=> 3-Sulfopyruvate. (2R)-3-Sulfolactate + NAD+ <=> 3-Sulfopyruvate + NADH + H+ (R07136, EC 1.1.1.37). Catalysed by malate dehydrogenase: J4E96_02845, J4E96_08380.
* Propanoyl-CoA <=> Propenoyl-CoA. Electron-transferring flavoprotein + Propanoyl-CoA <=> Reduced electron-transferring flavoprotein + Propenoyl-CoA (R04432, EC 1.3.8.1). Catalysed by butyryl-CoA dehydrogenase: J4E96_04045.
* Propanoyl-CoA <=> Propenoyl-CoA. Propanoyl-CoA + Oxygen <=> Propenoyl-CoA + Hydrogen peroxide (R12356, EC 1.3.3.6). Catalysed by acyl-CoA oxidase: J4E96_00855.
* 3-Oxopropanoate <=> Acetyl-CoA. 3-Oxopropanoate + CoA + NAD+ <=> Acetyl-CoA + CO2 + NADH + H+ (R00705, EC 1.2.1.18, 1.2.1.27). Catalysed by malonate-semialdehyde dehydrogenase (acetylating) / methylmalonate-semialdehyde dehydrogenase: J4E96_03460, J4E96_05995.
* 3-Oxopropanoate <=> Acetyl-CoA. 3-Oxopropanoate + CoA + NADP+ <=> Acetyl-CoA + CO2 + NADPH + H+ (R00706, EC 1.2.1.18). Catalysed by malonate-semialdehyde dehydrogenase (acetylating) / methylmalonate-semialdehyde dehydrogenase: J4E96_03460, J4E96_05995.
* O-Phospho-L-homoserine <=> L-Threonine. O-Phospho-L-homoserine + H2O <=> L-Threonine + Orthophosphate (R01466, EC 4.2.3.1). Catalysed by threonine synthase: J4E96_15665.
* L-Ribulose 5-phosphate <=> D-Xylulose 5-phosphate (R05850, EC 5.1.3.4). Catalysed by L-ribulose-5-phosphate 4-epimerase: J4E96_03590, J4E96_18065.
* D-Galacturonate <=> D-Tagaturonate (R01983, EC 5.3.1.12). Catalysed by glucuronate isomerase: uxaC.
* L-Serine <=> Pyruvate. L-Serine <=> Pyruvate + Ammonia (R00220, EC 4.3.1.19). Catalysed by threonine dehydratase: J4E96_16225.
* L-Glutamate + L-Cysteine <=> gamma-L-Glutamyl-L-cysteine. ATP + L-Glutamate + L-Cysteine <=> ADP + Orthophosphate + gamma-L-Glutamyl-L-cysteine (R00894, EC 6.3.2.2). Catalysed by glutamate---cysteine ligase / carboxylate-amine ligase: J4E96_02460, J4E96_10445.
* UDP-N-acetyl-alpha-D-glucosamine <=> UDP-N-acetyl-2-amino-2-deoxy-D-glucuronate. UDP-N-acetyl-alpha-D-glucosamine + 2 NAD+ + H2O <=> UDP-N-acetyl-2-amino-2-deoxy-D-glucuronate + 2 NADH + 2 H+ (R00421, EC 1.1.1.136). Catalysed by UDP-N-acetyl-D-glucosamine dehydrogenase: J4E96_17215.
* Decaprenol phosphate + UDP-N-acetyl-D-glucosamine <=> GlcNAc-pyrophosphoryldecaprenol. UDP-N-acetyl-D-glucosamine + Decaprenol phosphate <=> UMP + GlcNAc-pyrophosphoryldecaprenol (R12075, EC 2.7.8.35). Catalysed by UDP-GlcNAc:undecaprenyl-phosphate/decaprenyl-phosphate GlcNAc-1-phosphate transferase: J4E96_15630.
* GlcNAc-pyrophosphoryldecaprenol + dTDP-L-rhamnose <=> Rhamnosyl-N-acetyl-glucosaminyl-decaprenyl diphosphate. dTDP-L-rhamnose + GlcNAc-pyrophosphoryldecaprenol <=> dTDP + Rhamnosyl-N-acetyl-glucosaminyl-decaprenyl diphosphate (R12077, EC 2.4.1.289). Catalysed by N-acetylglucosaminyl-diphospho-decaprenol L-rhamnosyltransferase: J4E96_04415.
* GDP-mannose <=> GDP-4-dehydro-6-deoxy-D-mannose. GDP-mannose <=> GDP-4-dehydro-6-deoxy-D-mannose + H2O (R00888, EC 4.2.1.47). Catalysed by GDPmannose 4,6-dehydratase: J4E96_04335, J4E96_04340.
* 1D-myo-Inositol 3-phosphate <=> myo-Inositol. 1D-myo-Inositol 3-phosphate + H2O <=> myo-Inositol + Orthophosphate (R01187, EC 3.1.3.25). Catalysed by myo-inositol-1(or 4)-monophosphatase: J4E96_13245.
* 1-Acyl-sn-glycerol 3-phosphate <=> Phosphatidate. Phosphatidate + CoA <=> 1-Acyl-sn-glycerol 3-phosphate + Acyl-CoA (R02241, EC 2.3.1.51). Catalysed by 1-acyl-sn-glycerol-3-phosphate acyltransferase: J4E96_09625, J4E96_13350.
* 1,2-Diacyl-sn-glycerol <=> Triacylglycerol. Triacylglycerol + CoA <=> 1,2-Diacyl-sn-glycerol + Acyl-CoA (R02251, EC 2.3.1.20). Catalysed by wax synthase / diacylglycerol O-acyltransferase: J4E96_05180.
* Fe-coproporphyrin III <=> Heme. Fe-coproporphyrin III + 2 S-Adenosyl-L-methionine <=> Heme + 2 CO2 + 2 5'-Deoxyadenosine + 2 L-Methionine (R12002, EC 1.3.98.6). Catalysed by AdoMet-dependent heme synthase: J4E96_10865.
* L-Ornithine <=> D-Ornithine (R00672, EC 5.1.1.10). Catalysed by amino-acid racemase: J4E96_12485.
* L-Arogenate <=> L-Phenylalanine. L-Arogenate <=> L-Phenylalanine + H2O + CO2 (R00691, EC 4.2.1.51). Catalysed by prephenate dehydratase: pheA.
* Betaine aldehyde <=> Betaine. Betaine aldehyde + NAD+ + H2O <=> Betaine + NADH + 2 H+ (R02565, EC 1.2.1.8). Catalysed by betaine-aldehyde dehydrogenase: J4E96_06250.
* Betaine aldehyde <=> Betaine. Betaine aldehyde + NADP+ + H2O <=> Betaine + NADPH + 2 H+ (R02566, EC 1.2.1.8). Catalysed by betaine-aldehyde dehydrogenase: J4E96_06250.
* Hexadecanoic acid <=> Palmitoyl-CoA. ATP + Hexadecanoic acid + CoA <=> AMP + Palmitoyl-CoA + Diphosphate (R01280, EC 6.2.1.3). Catalysed by long-chain-fatty-acid---CoA ligase: J4E96_05730, J4E96_06645, J4E96_13365.
* Ubiquinone + NADH + H+ => Ubiquinol + NAD+. Ubiquinone + NADH + H+ + 4 H+ <=> Ubiquinol + NAD+ + 4 H+ (R11945, EC 7.1.1.2). Catalysed by NADH-quinone oxidoreductase subunit A: J4E96_17840; NADH-quinone oxidoreductase subunit B: J4E96_17835; NADH-quinone oxidoreductase subunit C: J4E96_17830; NADH-quinone oxidoreductase subunit D: J4E96_17825; NADH-quinone oxidoreductase subunit E: nuoE (J4E96_17820); NADH-quinone oxidoreductase subunit F: nuoF (J4E96_17815); NADH-quinone oxidoreductase subunit G: J4E96_17810; NADH-quinone oxidoreductase subunit H: nuoH (J4E96_17805); NADH-quinone oxidoreductase subunit I: nuoI (J4E96_17800); NADH-quinone oxidoreductase subunit J: J4E96_17795; NADH-quinone oxidoreductase subunit K: nuoK (J4E96_17790); NADH-quinone oxidoreductase subunit L: nuoL (J4E96_17785); NADH-quinone oxidoreductase subunit M: J4E96_17780; NADH-quinone oxidoreductase subunit N: nuoN (J4E96_17775).
* D-Ribose 5-phosphate <=> 5-Phospho-alpha-D-ribose 1-diphosphate. ATP + D-Ribose 5-phosphate <=> AMP + 5-Phospho-alpha-D-ribose 1-diphosphate (R01049, EC 2.7.6.1). Catalysed by ribose-phosphate pyrophosphokinase: J4E96_16525.
* D-Ribose 5-phosphate + D-Glyceraldehyde 3-phosphate + L-Glutamine <=> Pyridoxal phosphate. D-Ribose 5-phosphate + D-Glyceraldehyde 3-phosphate + L-Glutamine <=> Pyridoxal phosphate + L-Glutamate + 3 H2O + Orthophosphate (R10089, EC 4.3.3.6). Catalysed by pyridoxal 5'-phosphate synthase pdxS subunit: pdxS (J4E96_11605); pyridoxal 5'-phosphate synthase pdxT subunit: pdxT (J4E96_11595).
* 2-Oxoadipate <=> Glutaryl-CoA. 2-Oxoadipate + CoA + NAD+ <=> Glutaryl-CoA + CO2 + NADH + H+ (R01933, EC 1.2.1.-). Catalysed by dihydrolipoyl dehydrogenase: lpdA.
* Malonyl-[acyl-carrier protein] + Hexadecanoyl-[acp] <=> 3-Oxostearoyl-[acp]. Hexadecanoyl-[acp] + Malonyl-[acyl-carrier protein] <=> 3-Oxostearoyl-[acp] + Acyl-carrier protein + CO2 (R07762, EC 2.3.1.179). Catalysed by 3-oxoacyl-[acyl-carrier-protein] synthase II: J4E96_13825.
* 3-Oxostearoyl-[acp] <=> (3R)-3-Hydroxyoctadecanoyl-[acyl-carrier protein]. 3-Oxostearoyl-[acp] + NADPH + H+ <=> (3R)-3-Hydroxyoctadecanoyl-[acyl-carrier protein] + NADP+ (R07763, EC 1.1.1.100). Catalysed by 3-oxoacyl-[acyl-carrier protein] reductase: J4E96_00840, J4E96_02190.
* Octanoic acid <=> [Lipoyl-carrier protein E2]-N6-octanoyl-L-lysine. ATP + Octanoic acid + Lipoyl-carrier protein E2 <=> [Lipoyl-carrier protein E2]-N6-octanoyl-L-lysine + AMP + Diphosphate (R12429, EC 6.3.1.20). Catalysed by lipoate---protein ligase: J4E96_15200.
* Retinol <=> Retinal. Retinol + NAD+ <=> Retinal + NADH + H+ (R02124, EC 1.1.1.1). Catalysed by alcohol dehydrogenase: J4E96_00790; alcohol dehydrogenase, propanol-preferring: J4E96_00790, J4E96_06855.
* CoA <=> Acyl-carrier protein. CoA + Apo-[acyl-carrier protein] <=> Adenosine 3',5'-bisphosphate + Acyl-carrier protein (R01625, EC 2.7.8.7, 2.7.8.-). Catalysed by holo-[acyl-carrier protein] synthase: J4E96_02410; 4'-phosphopantetheinyl transferase: J4E96_09655.
* Acetoacetyl-CoA <=> Acetoacetate. Succinyl-CoA + Acetoacetate <=> Succinate + Acetoacetyl-CoA (R00410, EC 2.8.3.5). Catalysed by 3-oxoacid CoA-transferase subunit A: J4E96_13380; 3-oxoacid CoA-transferase subunit B: J4E96_13375.
* 3-Oxopropanoate <=> beta-Alanine. beta-Alanine + 2-Oxoglutarate <=> 3-Oxopropanoate + L-Glutamate (R00908, EC 2.6.1.19, 2.6.1.55). Catalysed by 4-aminobutyrate aminotransferase / (S)-3-amino-2-methylpropionate transaminase / 5-aminovalerate transaminase: gabT; taurine---2-oxoglutarate transaminase: J4E96_05985.
* Propanoyl-CoA <=> Propanoyl phosphate. Propanoyl-CoA + Orthophosphate <=> Propanoyl phosphate + CoA (R00921, EC 2.3.1.8). Catalysed by phosphate acetyltransferase: pta.
* Propanoyl-CoA <=> 2-Methylacetoacetyl-CoA. Propanoyl-CoA + Acetyl-CoA <=> CoA + 2-Methylacetoacetyl-CoA (R00927, EC 2.3.1.16). Catalysed by acetyl-CoA acyltransferase: J4E96_13110.
* Propanoyl-CoA <=> Enzyme N6-(S-propyldihydrolipoyl)lysine. Propanoyl-CoA + Enzyme N6-(dihydrolipoyl)lysine <=> CoA + Enzyme N6-(S-propyldihydrolipoyl)lysine (R10998, EC 2.3.1.168). Catalysed by 2-oxoisovalerate dehydrogenase E2 component (dihydrolipoyl transacylase): J4E96_19645.
* L-Glutamate <=> L-Glutamine. L-Glutamine + H2O <=> L-Glutamate + Ammonia (R00256, EC 3.5.1.2, 6.3.5.5). Catalysed by carbamoyl-phosphate synthase large subunit: carB; carbamoyl-phosphate synthase small subunit: carA; phosphoribosylformylglycinamidine synthase subunit PurQ / glutaminase: purQ.
* L-Glutamate <=> D-Glutamate (R00260, EC 5.1.1.3). Catalysed by glutamate racemase: J4E96_05285.
* 2-Oxoglutarate <=> L-Glutamate. 2 L-Glutamate + NADP+ <=> L-Glutamine + 2-Oxoglutarate + NADPH + H+ (R00114, EC 1.4.1.13). Catalysed by glutamate synthase (NADPH) large chain: gltB; glutamate synthase (NADPH) small chain: J4E96_07615, J4E96_12505.
* L-Glutamate <=> (S)-1-Pyrroline-5-carboxylate. (S)-1-Pyrroline-5-carboxylate + NAD+ + 2 H2O <=> L-Glutamate + NADH + H+ (R00707, EC 1.2.1.88). Catalysed by RHH-type transcriptional regulator, proline utilization regulon repressor / proline dehydrogenase / delta 1-pyrroline-5-carboxylate dehydrogenase: J4E96_04130.
* 2-Oxoglutarate <=> L-Glutamate. L-Glutamate + NAD+ + H2O <=> 2-Oxoglutarate + Ammonia + NADH + H+ (R00243, EC 1.4.1.3). Catalysed by glutamate dehydrogenase (NAD(P)+): J4E96_04110.
* (4R)-4-Hydroxy-2-oxoglutarate <=> L-erythro-4-Hydroxyglutamate. L-erythro-4-Hydroxyglutamate + 2-Oxoglutarate <=> (4R)-4-Hydroxy-2-oxoglutarate + L-Glutamate (R05052, EC 2.6.1.1). Catalysed by aspartate aminotransferase: J4E96_17645.
* L-erythro-4-Hydroxyglutamate <=> L-1-Pyrroline-3-hydroxy-5-carboxylate. L-1-Pyrroline-3-hydroxy-5-carboxylate + NAD+ + 2 H2O <=> L-erythro-4-Hydroxyglutamate + NADH + H+ (R04444, EC 1.2.1.88). Catalysed by RHH-type transcriptional regulator, proline utilization regulon repressor / proline dehydrogenase / delta 1-pyrroline-5-carboxylate dehydrogenase: J4E96_04130.
* L-erythro-4-Hydroxyglutamate <=> L-1-Pyrroline-3-hydroxy-5-carboxylate. L-1-Pyrroline-3-hydroxy-5-carboxylate + NADP+ + 2 H2O <=> L-erythro-4-Hydroxyglutamate + NADPH + H+ (R04445, EC 1.2.1.88). Catalysed by RHH-type transcriptional regulator, proline utilization regulon repressor / proline dehydrogenase / delta 1-pyrroline-5-carboxylate dehydrogenase: J4E96_04130.
* L-erythro-4-Hydroxyglutamate <=> L-4-Hydroxyglutamate semialdehyde. L-erythro-4-Hydroxyglutamate + NADH + H+ <=> L-4-Hydroxyglutamate semialdehyde + NAD+ + H2O (R05051, EC 1.2.1.88). Catalysed by RHH-type transcriptional regulator, proline utilization regulon repressor / proline dehydrogenase / delta 1-pyrroline-5-carboxylate dehydrogenase: J4E96_04130.
* Glyoxylate <=> Glycolate. Glycolate + Acceptor <=> Glyoxylate + Reduced acceptor (R00476, EC 1.1.99.14). Catalysed by glycolate dehydrogenase FAD-linked subunit: J4E96_18485.
* Glycine <=> L-Threonine. L-Threonine <=> Glycine + Acetaldehyde (R00751, EC 4.1.2.48). Catalysed by threonine aldolase: J4E96_10550.
* Pyruvate <=> (S)-Lactate. (S)-Lactate + 2 Ferricytochrome c <=> Pyruvate + 2 Ferrocytochrome c + 2 H+ (R00196, EC 1.1.2.3). Catalysed by L-lactate dehydrogenase (cytochrome): J4E96_18490.
* Acetate <=> Acetyl adenylate. ATP + Acetate <=> Diphosphate + Acetyl adenylate (R00316, EC 6.2.1.1). Catalysed by acetyl-CoA synthetase: acs.
* Acetyl adenylate <=> Acetyl-CoA. Acetyl adenylate + CoA <=> AMP + Acetyl-CoA (R00236, EC 6.2.1.1). Catalysed by acetyl-CoA synthetase: acs.
* Acetaldehyde <=> Acetate. Acetaldehyde + NADP+ + H2O <=> Acetate + NADPH + H+ (R00711, EC 1.2.1.-). Catalysed by aldehyde dehydrogenase: J4E96_19565.
* (S)-Lactate <=> Lactoyl-CoA. Lactoyl-CoA + Propanoate <=> (S)-Lactate + Propanoyl-CoA (R01449, EC 2.8.3.1). Catalysed by propionate CoA-transferase: J4E96_03540, J4E96_04050, J4E96_11305.
* Acetyl phosphate <=> Acetate. Acetyl phosphate + H2O <=> Acetate + Orthophosphate (R00317, EC 3.6.1.7). Catalysed by acylphosphatase: J4E96_10965.
* Pyruvate <=> Acetyl-CoA. Pyruvate + CoA + NAD+ <=> Acetyl-CoA + CO2 + NADH + H+ (R00209, EC 1.2.1.104). Catalysed by pyruvate dehydrogenase E1 component: aceE (J4E96_13795); dihydrolipoyl dehydrogenase: lpdA; pyruvate dehydrogenase E2 component (dihydrolipoyllysine-residue acetyltransferase): sucB (J4E96_13555).
* Pyruvate <=> Acetyl-CoA. Acetyl-CoA + Formate <=> CoA + Pyruvate (R00212, EC 2.3.1.54). Catalysed by formate C-acetyltransferase: pflB (J4E96_13125).
* Pyruvate <=> (R)-Lactate. (R)-Lactate + Acceptor <=> Pyruvate + Reduced acceptor (R00297, EC 1.1.99.6). Catalysed by D-lactate dehydrogenase: J4E96_19630.
* Pyruvate <=> (S)-Lactate. (S)-Lactate + NAD+ <=> Pyruvate + NADH + H+ (R00703, EC 1.1.1.27). Catalysed by L-lactate dehydrogenase: J4E96_06580.
* Pyruvate <=> L-Cysteine. L-Cysteine + H2O <=> Hydrogen sulfide + Pyruvate + Ammonia (R00782, EC 4.4.1.13). Catalysed by cysteine-S-conjugate beta-lyase: J4E96_19410.
* L-Cystine <=> Thiocysteine. L-Cystine + H2O <=> Pyruvate + Ammonia + Thiocysteine (R02408, EC 4.4.1.13). Catalysed by cysteine-S-conjugate beta-lyase: J4E96_19410.
* L-Cysteate <=> 3-Sulfopyruvate. L-Cysteate + 2-Oxoglutarate <=> 3-Sulfopyruvate + L-Glutamate (R02433, EC 2.6.1.1). Catalysed by aspartate aminotransferase: J4E96_17645.
* D-Alanine <=> D-Alanyl-D-alanine. ATP + 2 D-Alanine <=> ADP + Orthophosphate + D-Alanyl-D-alanine (R01150, EC 6.3.2.4). Catalysed by D-alanine-D-alanine ligase: J4E96_15060, J4E96_19985.
* Pyruvate <=> Mercaptopyruvate. Mercaptopyruvate + Thioredoxin <=> Hydrogen sulfide + Pyruvate + Thioredoxin disulfide (R03105, EC 2.8.1.2). Catalysed by thiosulfate/3-mercaptopyruvate sulfurtransferase: J4E96_02445.
* L-Cysteine <=> D-Cysteine (R00903, EC 5.1.1.10). Catalysed by amino-acid racemase: J4E96_12485.
* 3-Sulfinylpyruvate <=> 3-Sulfino-L-alanine. 3-Sulfino-L-alanine + 2-Oxoglutarate <=> 3-Sulfinylpyruvate + L-Glutamate (R02619, EC 2.6.1.1). Catalysed by aspartate aminotransferase: J4E96_17645.
* L-Cysteine + [Enzyme]-cysteine <=> [Enzyme]-S-sulfanylcysteine. [Enzyme]-cysteine + L-Cysteine <=> [Enzyme]-S-sulfanylcysteine + L-Alanine (R07460, EC 2.8.1.7). Catalysed by cysteine desulfurase: J4E96_13475, J4E96_15405.
* Taurine <=> Sulfoacetaldehyde. Taurine + 2-Oxoglutarate <=> Sulfoacetaldehyde + L-Glutamate (R01684, EC 2.6.1.55). Catalysed by taurine---2-oxoglutarate transaminase: J4E96_05985.
* Mercaptopyruvate <=> L-Cysteine. L-Cysteine + 2-Oxoglutarate <=> Mercaptopyruvate + Glutamate (R00896, EC 2.6.1.1). Catalysed by aspartate aminotransferase: J4E96_17645.
* Phosphoenolpyruvate <=> Pyruvate. Nucleoside triphosphate + Pyruvate <=> NDP + Phosphoenolpyruvate (R02320, EC 2.7.1.40). Catalysed by pyruvate kinase: pyk.
* Phosphoenolpyruvate <=> Enolpyruvoyl-2-diphospho-5'-guanosine. Phosphoenolpyruvate + GTP <=> Enolpyruvoyl-2-diphospho-5'-guanosine + Diphosphate (R12646, EC 2.7.7.105). Catalysed by 2-phospho-L-lactate/phosphoenolpyruvate guanylyltransferase: cofC.
* Enolpyruvoyl-2-diphospho-5'-guanosine <=> Dehydro coenzyme F420-0. Enolpyruvoyl-2-diphospho-5'-guanosine + 7,8-Didemethyl-8-hydroxy-5-deazariboflavin <=> GMP + Dehydro coenzyme F420-0 (R12648, EC 2.7.8.28). Catalysed by LPPG:FO 2-phospho-L-lactate transferase: J4E96_05905.
* Dehydro coenzyme F420-0 <=> Coenzyme F420-0. Coenzyme F420-0 + FMN <=> Dehydro coenzyme F420-0 + Reduced FMN (R12720, EC 1.3.8.17). Catalysed by dehydro coenzyme F420 reductase / coenzyme F420-0:L-glutamate ligase / coenzyme F420-1:gamma-L-glutamate ligase: J4E96_05755.
* Oxaloacetate <=> L-Aspartate. L-Aspartate + H2O + Oxygen <=> Oxaloacetate + Ammonia + Hydrogen peroxide (R00357, EC 1.4.3.16). Catalysed by L-aspartate oxidase: J4E96_01750.
* 2-Oxoglutarate <=> Succinyl-CoA. 2-Oxoglutarate + CoA + NAD+ <=> Succinyl-CoA + CO2 + NADH + H+ (R08549, EC 1.2.1.105). Catalysed by dihydrolipoyl dehydrogenase: lpdA; multifunctional 2-oxoglutarate metabolism enzyme: J4E96_04705.
* D-Glutamate <=> D-Glutamine. D-Glutamine + H2O <=> D-Glutamate + Ammonia (R01579, EC 3.5.1.2). Catalysed by phosphoribosylformylglycinamidine synthase subunit PurQ / glutaminase: purQ.
* L-Glutamine <=> D-Glutamine (R00579, EC 5.1.1.10). Catalysed by amino-acid racemase: J4E96_12485.
* Succinate semialdehyde <=> 2,4-Dihydroxyhept-2-enedioate. Succinate semialdehyde + Pyruvate <=> 2,4-Dihydroxyhept-2-enedioate (R01647, EC 4.1.2.52). Catalysed by 4-hydroxy-2-oxoheptanedioate aldolase: J4E96_12775.
* 2-Hydroxy-6-oxoocta-2,4,7-trienoate <=> 3-Vinylcatechol. 3-Vinylcatechol + Oxygen <=> 2-Hydroxy-6-oxoocta-2,4,7-trienoate (R05404, EC 1.13.11.2). Catalysed by catechol 2,3-dioxygenase: J4E96_14150.
* 2-Methylpropanoyl-CoA <=> 2-Methylprop-2-enoyl-CoA. 2-Methylpropanoyl-CoA + Acceptor <=> 2-Methylprop-2-enoyl-CoA + Reduced acceptor (R02661, EC 1.3.8.1). Catalysed by butyryl-CoA dehydrogenase: J4E96_04045.
* (S)-Methylmalonate semialdehyde <=> Propanoyl-CoA. (S)-Methylmalonate semialdehyde + CoA + NAD+ <=> Propanoyl-CoA + CO2 + NADH + H+ (R00935, EC 1.2.1.27). Catalysed by malonate-semialdehyde dehydrogenase (acetylating) / methylmalonate-semialdehyde dehydrogenase: J4E96_03460, J4E96_05995.
* (S)-Methylmalonate semialdehyde <=> L-3-Aminoisobutanoate. L-3-Aminoisobutanoate + 2-Oxoglutarate <=> (S)-Methylmalonate semialdehyde + L-Glutamate (R04188, EC 2.6.1.22). Catalysed by 4-aminobutyrate aminotransferase / (S)-3-amino-2-methylpropionate transaminase / 5-aminovalerate transaminase: gabT.
* 2-Methylpropanoyl-CoA <=> [Dihydrolipoyllysine-residue (2-methylpropanoyl)transferase] S-(2-methylpropanoyl)dihydrolipoyllysine. 2-Methylpropanoyl-CoA + Enzyme N6-(dihydrolipoyl)lysine <=> CoA + [Dihydrolipoyllysine-residue (2-methylpropanoyl)transferase] S-(2-methylpropanoyl)dihydrolipoyllysine (R02662, EC 2.3.1.168). Catalysed by 2-oxoisovalerate dehydrogenase E2 component (dihydrolipoyl transacylase): J4E96_19645.
* 2-Phenylacetamide <=> Phenylacetic acid. 2-Phenylacetamide + H2O <=> Phenylacetic acid + Ammonia (R02540, EC 3.5.1.4). Catalysed by amidase: J4E96_12660.
* Maleylpyruvate <=> 3-Fumarylpyruvate (R03868, EC 5.2.1.4). Catalysed by maleylpyruvate isomerase: J4E96_15140.
* Mandelonitrile <=> Prunasin. Prunasin + H2O <=> Mandelonitrile + D-Glucose (R02558, EC 3.2.1.21). Catalysed by beta-glucosidase: J4E96_00695, J4E96_08440, J4E96_09740; beta-glucosidase: J4E96_04140, J4E96_15525.
* Prunasin <=> Amygdalin. Prunasin + D-Glucose <=> Amygdalin + H2O (R02985, EC 3.2.1.21). Catalysed by beta-glucosidase: J4E96_00695, J4E96_08440, J4E96_09740; beta-glucosidase: J4E96_04140, J4E96_15525.
* Quercetin <=> Isoquercitrin. Isoquercitrin + H2O <=> Quercetin + beta-D-Glucose (R13065, EC 3.2.1.21). Catalysed by beta-glucosidase: J4E96_00695, J4E96_08440, J4E96_09740; beta-glucosidase: J4E96_04140, J4E96_15525.
* Itaconate <=> Itaconyl-CoA. ATP + Itaconate + CoA <=> ADP + Orthophosphate + Itaconyl-CoA (R02404, EC 6.2.1.5). Catalysed by succinyl-CoA synthetase alpha subunit: sucD; succinyl-CoA synthetase beta subunit: sucC.
* 2-Deoxy-5-keto-D-gluconic acid 6-phosphate <=> 2-Deoxy-5-keto-D-gluconic acid. 2-Deoxy-5-keto-D-gluconic acid + ATP <=> 2-Deoxy-5-keto-D-gluconic acid 6-phosphate + ADP (R05661, EC 2.7.1.92). Catalysed by 5-dehydro-2-deoxygluconokinase: iolC (J4E96_03440).
* 6-Deoxy-5-ketofructose 1-phosphate <=> 2-Amino-3,7-dideoxy-D-threo-hept-6-ulosonic acid. L-Aspartate 4-semialdehyde + 6-Deoxy-5-ketofructose 1-phosphate <=> 2-Amino-3,7-dideoxy-D-threo-hept-6-ulosonic acid + Hydroxypyruvaldehyde phosphate (R08568, EC 2.2.1.10). Catalysed by fructose-bisphosphate aldolase / 2-amino-3,7-dideoxy-D-threo-hept-6-ulosonate synthase: J4E96_11100.
* D-Fructose 6-phosphate <=> D-Fructose 1,6-bisphosphate. Diphosphate + D-Fructose 6-phosphate <=> Orthophosphate + D-Fructose 1,6-bisphosphate (R00764, EC 2.7.1.90). Catalysed by diphosphate-dependent phosphofructokinase: J4E96_13345; ATP-dependent phosphofructokinase / diphosphate-dependent phosphofructokinase: J4E96_09450, J4E96_13870.
* GTP <=> Guanosine 3'-diphosphate 5'-triphosphate. ATP + GTP <=> AMP + Guanosine 3'-diphosphate 5'-triphosphate (R00429, EC 2.7.6.5). Catalysed by GTP diphosphokinase / guanosine-3',5'-bis(diphosphate) 3'-diphosphatase: J4E96_11550.
* Guanosine 3'-diphosphate 5'-triphosphate <=> Guanosine 3',5'-bis(diphosphate). Guanosine 3'-diphosphate 5'-triphosphate + H2O <=> Guanosine 3',5'-bis(diphosphate) + Orthophosphate (R03409, EC 3.6.1.11, 3.6.1.40). Catalysed by exopolyphosphatase / guanosine-5'-triphosphate,3'-diphosphate pyrophosphatase: J4E96_02580, J4E96_16355.
* Guanosine 3',5'-bis(diphosphate) <=> GDP. Guanosine 3',5'-bis(diphosphate) + H2O <=> GDP + Diphosphate (R00336, EC 3.1.7.2). Catalysed by GTP diphosphokinase / guanosine-3',5'-bis(diphosphate) 3'-diphosphatase: J4E96_11550.
* GDP <=> GTP. GTP + Pyruvate <=> GDP + Phosphoenolpyruvate (R00430, EC 2.7.1.40). Catalysed by pyruvate kinase: pyk.
* GTP <=> 3',5'-Cyclic GMP. GTP <=> 3',5'-Cyclic GMP + Diphosphate (R00434, EC 4.6.1.1). Catalysed by adenylate cyclase: J4E96_15740.
* Guanine <=> GMP. GMP + Diphosphate <=> Guanine + 5-Phospho-alpha-D-ribose 1-diphosphate (R01229, EC 2.4.2.8). Catalysed by hypoxanthine phosphoribosyltransferase: hpt (J4E96_01695).
* Xanthine <=> Xanthosine 5'-phosphate. Xanthosine 5'-phosphate + Diphosphate <=> Xanthine + 5-Phospho-alpha-D-ribose 1-diphosphate (R02142, EC 2.4.2.8). Catalysed by hypoxanthine phosphoribosyltransferase: hpt.
* Xanthosine 5'-phosphate <=> Xanthosine. Xanthosine 5'-phosphate + H2O <=> Xanthosine + Orthophosphate (R02719, EC 3.1.3.5). Catalysed by 5'-nucleotidase: J4E96_00715.
* Xanthosine <=> Xanthine. Xanthosine + Orthophosphate <=> Xanthine + alpha-D-Ribose 1-phosphate (R02297, EC 2.4.2.1). Catalysed by purine-nucleoside phosphorylase: J4E96_15830; purine-nucleoside phosphorylase: J4E96_00310.
* dGTP <=> dGMP. dGTP + H2O <=> dGMP + Diphosphate (R01855, EC 3.6.1.-). Catalysed by XTP/dITP diphosphohydrolase: rdgB (J4E96_05300).
* dGTP <=> Deoxyguanosine. dGTP + H2O <=> Deoxyguanosine + Triphosphate (R01856, EC 3.1.5.1). Catalysed by dGTPase: J4E96_13880.
* Deoxyguanosine <=> dGMP. dGMP + H2O <=> Deoxyguanosine + Orthophosphate (R01968, EC 3.1.3.5). Catalysed by 5'-nucleotidase: J4E96_00715.
* Deoxyguanosine <=> Guanine. Deoxyguanosine + Orthophosphate <=> Guanine + 2-Deoxy-D-ribose 1-phosphate (R01969, EC 2.4.2.1). Catalysed by purine-nucleoside phosphorylase: J4E96_15830; purine-nucleoside phosphorylase: J4E96_00310.
* GTP <=> dGTP. GTP + Formate <=> dGTP + CO2 + H2O (R11633, EC 1.1.98.6). Catalysed by ribonucleoside-triphosphate reductase (formate): nrdD (J4E96_09820).
* Dihydrofolate <=> Folate. Dihydrofolate + NAD+ <=> Folate + NADH + H+ (R02235, EC 1.5.1.3). Catalysed by dihydrofolate reductase: J4E96_06425.
* Folate <=> Tetrahydrofolate. Tetrahydrofolate + 2 NAD+ <=> Folate + 2 NADH + 2 H+ (R00937, EC 1.5.1.3). Catalysed by dihydrofolate reductase: J4E96_06425.
* Tetrahydrofolate <=> 10-Formyltetrahydrofolate. 10-Formyltetrahydrofolate + H2O <=> Formate + Tetrahydrofolate (R00944, EC 3.5.1.10). Catalysed by formyltetrahydrofolate deformylase: purU (J4E96_02860).
* Folinic acid <=> 5,10-Methenyltetrahydrofolate. ATP + Folinic acid + H+ <=> ADP + Orthophosphate + 5,10-Methenyltetrahydrofolate (R02301, EC 6.3.3.2). Catalysed by 5-formyltetrahydrofolate cyclo-ligase: J4E96_16795.
* Tetrahydrofolate <=> 10-Formyltetrahydrofolate. L-Methionyl-tRNA + 10-Formyltetrahydrofolate <=> Tetrahydrofolate + N-Formylmethionyl-tRNA (R03940, EC 2.1.2.9). Catalysed by methionyl-tRNA formyltransferase: J4E96_10320.
* Tetrahydrofolate <=> 5,10-Methenyltetrahydrofolate. 5'-Phosphoribosylglycinamide + 5,10-Methenyltetrahydrofolate + H2O <=> 5'-Phosphoribosyl-N-formylglycinamide + Tetrahydrofolate (R04326, EC 2.1.2.2). Catalysed by phosphoribosylglycinamide formyltransferase 1: J4E96_02815.
* Folate <=> Tetrahydrofolate. Tetrahydrofolate + 2 NADP+ <=> Folate + 2 NADPH + 2 H+ (R00940, EC 1.5.1.3). Catalysed by dihydrofolate reductase: J4E96_06425.
* Dihydrofolate <=> Folate. Dihydrofolate + NADP+ <=> Folate + NADPH + H+ (R02236, EC 1.5.1.3). Catalysed by dihydrofolate reductase: J4E96_06425.
* L-Methionine <=> Methanethiol. O-Acetyl-L-homoserine + Methanethiol <=> L-Methionine + Acetate (R00651, EC 2.5.1.49). Catalysed by O-acetylhomoserine (thiol)-lyase: J4E96_01665.
* Thiosulfate <=> Sulfite. Thiosulfate + Cyanide ion <=> Sulfite + Thiocyanate (R01931, EC 2.8.1.1). Catalysed by thiosulfate/3-mercaptopyruvate sulfurtransferase: J4E96_02445.
* Adenylyl sulfate <=> P1,P4-Bis(5'-adenosyl)tetraphosphate. Adenylyl sulfate + ATP <=> Sulfate + P1,P4-Bis(5'-adenosyl)tetraphosphate (R01618, EC 2.7.7.53). Catalysed by ATP adenylyltransferase: J4E96_11630.
* Adenosine <=> Adenine. Adenosine + Orthophosphate <=> Adenine + alpha-D-Ribose 1-phosphate (R01561, EC 2.4.2.1). Catalysed by purine-nucleoside phosphorylase: J4E96_15830; purine-nucleoside phosphorylase: J4E96_00310; purine-nucleoside/S-methyl-5'-thioadenosine phosphorylase / adenosine deaminase: J4E96_06785.
* AMP <=> Adenine. AMP + Diphosphate <=> Adenine + 5-Phospho-alpha-D-ribose 1-diphosphate (R00190, EC 2.4.2.7). Catalysed by adenine phosphoribosyltransferase: J4E96_11555.
* P1,P4-Bis(5'-adenosyl)tetraphosphate <=> ADP. ADP + ATP <=> Orthophosphate + P1,P4-Bis(5'-adenosyl)tetraphosphate (R00126, EC 2.7.7.53). Catalysed by ATP adenylyltransferase: J4E96_11630.
* ATP <=> 3',5'-Cyclic AMP. ATP <=> 3',5'-Cyclic AMP + Diphosphate (R00089, EC 4.6.1.1). Catalysed by adenylate cyclase: J4E96_15740.
* dATP <=> dADP. dATP + Pyruvate <=> dADP + Phosphoenolpyruvate (R01138, EC 2.7.1.40). Catalysed by pyruvate kinase: pyk.
* dADP <=> dAMP. ATP + dAMP <=> ADP + dADP (R01547, EC 2.7.4.3). Catalysed by adenylate kinase: J4E96_17445.
* dAMP <=> Deoxyadenosine. dAMP + H2O <=> Deoxyadenosine + Orthophosphate (R02088, EC 3.1.3.5). Catalysed by 5'-nucleotidase: J4E96_00715.
* Deoxyadenosine <=> Deoxyinosine. Deoxyadenosine + H2O <=> Deoxyinosine + Ammonia (R02556, EC 3.5.4.4). Catalysed by adenosine deaminase: J4E96_15840, J4E96_17670.
* Deoxyadenosine <=> Adenine. Deoxyadenosine + Orthophosphate <=> Adenine + 2-Deoxy-D-ribose 1-phosphate (R02557, EC 2.4.2.1). Catalysed by purine-nucleoside phosphorylase: J4E96_15830; purine-nucleoside phosphorylase: J4E96_00310.
* ATP <=> dATP. ATP + Formate <=> dATP + CO2 + H2O (R11634, EC 1.1.98.6). Catalysed by ribonucleoside-triphosphate reductase (formate): nrdD.
* Methanesulfonic acid <=> Sulfite. Methanesulfonic acid + Reduced FMN + Oxygen <=> FMN + Sulfite + H2O + Formaldehyde (R10206, EC 1.14.14.34, 1.14.14.5). Catalysed by FMN reductase: J4E96_11500.
* Dimethyl sulfide <=> Dimethyl sulfoxide. Dimethyl sulfide + Menaquinone + H2O <=> Dimethyl sulfoxide + Menaquinol (R09501, EC 1.8.5.3). Catalysed by anaerobic dimethyl sulfoxide reductase subunit A: J4E96_12960, J4E96_19935; anaerobic dimethyl sulfoxide reductase subunit B: dmsB (J4E96_12965), dmsB (J4E96_19930).
* 1-(5'-Phosphoribosyl)-5-amino-4-imidazolecarboxamide <=> 5-Amino-4-imidazolecarboxyamide. 1-(5'-Phosphoribosyl)-5-amino-4-imidazolecarboxamide + Diphosphate <=> 5-Amino-4-imidazolecarboxyamide + 5-Phospho-alpha-D-ribose 1-diphosphate (R04378, EC 2.4.2.7). Catalysed by adenine phosphoribosyltransferase: J4E96_11555.

The pathway described above: Metabolic pathways - Pengzhenrongella sicca
KEGG pathway psic01100
